Unassigned in Listeria monocytogenes
Subsystem of Listeria_monocytogenes_SLCC_2378 (opencobra/cobratoolbox), a genome-scale metabolic model of Listeria monocytogenes. It holds 3 reactions and 3 genes.

reaction | equation | compartment | EC | gene rule | PMID
ATP:(R)-glycerate 3-phosphotransferase Glycine, serine and threonine metabolism EC:2.7.1.31 | ATP + D-glycerate -> H+ + ADP + 3-Phospho-D-glycerate | cytosol | - | 879088.6.peg.2758 or 879088.6.peg.2859 | -
Isocitrate:NADP+ oxidoreductase (decarboxylating) Citrate cycle (TCA cycle) EC:1.1.1.42 | NADP+ + Isocitrate <-> H+ + NADPH + oxalatosuccinate(3-) | cytosol | 1.1.1.42 | 879088.6.peg.1588 | -
Oxalosuccinate:NADP+ oxidoreductase (decarboxylating) Citrate cycle (TCA cycle) EC:1.1.1.42 | H+ + oxalatosuccinate(3-) -> CO2 + 2-Oxoglutarate | cytosol | 1.1.1.42 | 879088.6.peg.1588 | -